KBase model GCF_000755145.1: Alternate Carbon Metabolism
Organism: Treponema putidum
4 reactions and 2 genes.
The model file names no subsystems; reactions are grouped by the subsystem or pathway that their identifiers have in BiGG, VMH, KEGG or MetaCyc, so a group may be only a fragment of its pathway.

1. Lactose galactohydrolase, EC 3.2.1.108, 3.2.1.23
   H2O + LACT <-> D-Glucose + Galactose  (cytosol)
   Genes: JO40_RS10045

2. Amylomaltase (maltohexaose), EC 2.4.1.25
   Maltose + Maltohexaose <-> D-Glucose + Maltoheptaose  (cytosol)
   Genes: JO40_RS12525

3. Maltodextrin glucosidase (maltopentaose)
   D-Glucose + Maltotetraose -> H2O + Maltopentaose  (cytosol)

4. UDP-N-acetyl-D-glucosamine pyrophosphohydrolase (periplasm), EC 3.6.1.45
   2 H+ + UMP + N-Acetyl-D-glucosamine1-phosphate -> H2O + UDP-N-acetylglucosamine  (cytosol)

Genes: JO40_RS10045, JO40_RS12525